One subsystem of SRR9205990.asm1 (Gibbons-Lab/2021_microbiome_course_data), a genome-scale metabolic model of an organism or community that the file does not name: 6 reactions and 3 genes.
The model file names no subsystems; reactions are grouped by the subsystem or pathway that their identifiers have in BiGG, VMH, KEGG or MetaCyc, so a group may be only a fragment of its pathway.

1. 2 Methylprop 2 enoyl CoA  2 Methylbut 2 enoyl CoA, EC 4.2.1.17
   Trans-2-Methylbut-2-enoyl-CoA + H2O → (S)-3-Hydroxy-2-methylbutyryl-CoA  (cytosol)

2. 3 hydroxyacyl CoA dehydrogenase  2 Methylacetoacetyl CoA, EC 1.1.1.178, 1.1.1.35
   (S)-3-Hydroxy-2-methylbutyryl-CoA + NAD+ ⇌ 2-Methyl-3-acetoacetyl-CoA + H+ + NADH  (cytosol)
   Genes: k141_44_57

3. 2-Methylacetyl-CoA thiolase, EC 2.3.1.16, 2.3.1.9
   2-Methyl-3-acetoacetyl-CoA + CoA → Acetyl-CoA + Propanoyl-CoA  (cytosol)

4. 2-oxoisovalerate dehydrogenase (acylating; 4-methyl-2-oxopentaoate), EC 1.2.1.25
   4-Methyl-2-oxopentanoate + CoA + NAD+ ⇌ CO2 + Isovaleryl-CoA + NADH  (cytosol)
   Genes: k141_68_172 or k141_73_3

5. 2-oxoisovalerate dehydrogenase (acylating; 3-methyl-2-oxobutanoate), EC 1.2.1.25
   3-Methyl-2-oxobutanoate + CoA + NAD+ → CO2 + Isobutyryl-CoA + NADH  (cytosol)
   Genes: k141_68_172 or k141_73_3

6. 2-oxoisovalerate dehydrogenase (acylating; 3-methyl-2-oxopentanoate), EC 1.2.1.25
   (S)-3-Methyl-2-oxopentanoate + CoA + NAD+ → 2-Methylbutanoyl-CoA + CO2 + NADH  (cytosol)
   Genes: k141_68_172 or k141_73_3

Subsystem: Valine, leucine and isoleucine degradation